One subsystem of Lactobacillus taiwanensis strain 111z (Tjmoutinho/Lactobacillus), a genome-scale metabolic model of Lactobacillus taiwanensis: 7 reactions and 4 genes.
The model file names no subsystems; reactions are grouped by the subsystem or pathway that their identifiers have in BiGG, VMH, KEGG or MetaCyc, so a group may be only a fragment of its pathway.

1. UDP-N-acetylmuramoyl-L-alanyl-D-glutamate:L-lysine gamma-ligase (ADP-forming), EC 6.3.2.7
   ATP + L-Lysine + UDP-N-acetylmuramoyl-L-alanyl-D-glutamate ⇌ ADP + Phosphate + H+ + UDP-N-acetylmuramoyl-L-alanyl-D-glutamyl-L-lysine  (cytosol)
   Genes: 508451_._16_._peg_._1346

2. Undecaprenyl-diphosphate phosphohydrolase, EC 3.6.1.27
   H2O + Bactoprenyl diphosphate → Phosphate + 2 H+ + Undecaprenylphosphate  (cytosol)

3. UDPMurAc(oyl-L-Ala-D-gamma-Glu-L-Lys-D-Ala-D-Ala):undecaprenyl-phosphate phospho-N-acetylmuramoyl-pentapeptide-transferase, EC 2.7.8.13
   Undecaprenylphosphate + UDPMurAc(oyl-L-Ala-D-gamma-Glu-L-Lys-D-Ala-D-Ala) ⇌ UMP + MurAc(oyl-L-Ala-D-gamma-Glu-L-Lys-D-Ala-D-Ala)-diphospho- undecaprenol  (cytosol)
   Genes: 508451_._16_._peg_._1675

4. UDP-N-acetylmuramoyl-L-alanyl-gamma-D-glutamyl-meso-2,6-diaminopimeloyl-D-alanyl-D-alanine:undecaprenyl-phosphate phospho-N-acetylmuramoyl-pentapeptide-transferase, EC 2.7.8.13
   Undecaprenylphosphate + UDP-N-acetylmuramoyl-L-alanyl-D-glutamyl-6-carboxy-L-lysyl-D-alanyl- D-alanine ⇌ UMP + Undecaprenyl-diphospho-N-acetylmuramoyl-L-alanyl-D-glutamyl-meso-2-6-diaminopimeloyl-D-alanyl-D-alanine  (cytosol)
   Genes: 508451_._16_._peg_._1675

5. UDP-N-acetyl-D-glucosamine:undecaprenyl-diphospho-N-acetylmuramoyl-L-alanyl-gamma-D-glutamyl-meso-2,6-diaminopimeloyl-D-alanyl-D-alanine 4-beta-N-acetylglucosaminlytransferase, EC 2.4.1.227
   UDP-N-acetylglucosamine + Undecaprenyl-diphospho-N-acetylmuramoyl-L-alanyl-D-glutamyl-meso-2-6-diaminopimeloyl-D-alanyl-D-alanine ⇌ UDP + Undecaprenyl-diphospho-N-acetylmuramoyl--N-acetylglucosamine-L-ala-D-glu-meso-2-6-diaminopimeloyl-D-ala-D-ala  (cytosol)
   Genes: 508451_._16_._peg_._1677

6. UDP-N-acetyl-D-glucosamine:N-acetyl-alpha-D-muramyl(oyl-L-Ala-gamma-D-Glu-L-Lys-D-Ala-D-Ala)-diphosphoundecaprenol 4-beta-N-acetylglucosaminlytransferase, EC 2.4.1.227
   UDP-N-acetylglucosamine + MurAc(oyl-L-Ala-D-gamma-Glu-L-Lys-D-Ala-D-Ala)-diphospho- undecaprenol ⇌ UDP + Undecaprenyl-diphospho-N-acetylmuramoyl-(N-acetylglucosamine)-L-alanyl-gamma-D-glutamyl-L-lysyl-D-alanyl-D-alanine  (cytosol)
   Genes: 508451_._16_._peg_._1677

7. Undecaprenyl-diphospho-N-acetylmuramoyl-(N-acetylglucosamine)-L-alanyl-gamma-D-glutamyl-L-lysyl-D-alanyl-D-alanine:ammonia ligase (ADP-forming), EC 6.3.5.-
   ATP + NH3 + Undecaprenyl-diphospho-N-acetylmuramoyl-(N-acetylglucosamine)-L-alanyl-gamma-D-glutamyl-L-lysyl-D-alanyl-D-alanine → ADP + Phosphate + H+ + Undecaprenyl-diphospho-N-acetylmuramoyl-(N-acetylglucosamine)-L-alanyl-D-isoglutaminyl-L-lysyl-D-alanyl-D-alanine  (cytosol)
   Genes: 508451_._16_._peg_._1340

Subsystem: Peptidoglycan biosynthesis